# Caprolactam degradation - Porphyrobacter sp. YT40
KEGG pathway pot00930
Organism: Porphyrobacter sp. YT40 (Prokaryotes > Bacteria > Alphaproteobacteria > Porphyrobacter)
Genes are placed on KEGG's reference pathway by orthology. The organism may not use every step.
Class: Metabolism > Xenobiotics biodegradation and metabolism

Reactions
* epsilon-Caprolactone => 6-Hydroxyhexanoic acid. epsilon-Caprolactone + H2O <=> 6-Hydroxyhexanoic acid (R03751, EC 3.1.1.17). Catalysed by gluconolactonase: E2E27_06165.
* Adipyl-CoA => 5-Carboxy-2-pentenoyl-CoA. Adipyl-CoA + FAD <=> 5-Carboxy-2-pentenoyl-CoA + FADH2 (R06943, EC 1.3.99.-). Catalysed by acyl-CoA dehydrogenase: E2E27_01880.
* 5-Carboxy-2-pentenoyl-CoA => (3S)-3-Hydroxyadipyl-CoA. 5-Carboxy-2-pentenoyl-CoA + H2O <=> (3S)-3-Hydroxyadipyl-CoA (R06942, EC 4.2.1.17). Catalysed by enoyl-CoA hydratase: E2E27_01480.
